modelKMX_Inulinase (edkerk/pcSecYeastSpecies): Transport (part 101 of 111)
Organism: an organism or community that the file does not name
21474 reactions and 269 genes.
The model file names no subsystems; reactions are grouped by the subsystem or pathway that their identifiers have in BiGG, VMH, KEGG or MetaCyc, so a group may be only a fragment of its pathway.

18715. symport: D-galactose, H+ [e]<=>[c] (r_1335_8_fwd)
   H+ [extracellular] + D-galactose [extracellular] -> H+ [cytoplasm] + D-galactose [cytoplasm]
   Genes: KLMA_50360

18716. symport: D-galactose, H+ [e]<=>[c] (r_1335_8_rvs)
   H+ [cytoplasm] + D-galactose [cytoplasm] -> H+ [extracellular] + D-galactose [extracellular]
   Genes: KLMA_50360

18717. symport: D-galactose, H+ [e]<=>[c] (r_1335_9_fwd)
   H+ [extracellular] + D-galactose [extracellular] -> H+ [cytoplasm] + D-galactose [cytoplasm]
   Genes: KLMA_50361

18718. symport: D-galactose, H+ [e]<=>[c] (r_1335_9_rvs)
   H+ [cytoplasm] + D-galactose [cytoplasm] -> H+ [extracellular] + D-galactose [extracellular]
   Genes: KLMA_50361

18719. diffusion: D-galactose [e]<=>[c] (r_1586_10_fwd)
   D-galactose [extracellular] -> D-galactose [cytoplasm]
   Genes: KLMA_50362

18720. diffusion: D-galactose [e]<=>[c] (r_1586_10_rvs)
   D-galactose [cytoplasm] -> D-galactose [extracellular]
   Genes: KLMA_50362

18721. diffusion: D-galactose [e]<=>[c] (r_1586_11_fwd)
   D-galactose [extracellular] -> D-galactose [cytoplasm]
   Genes: KLMA_20402

18722. diffusion: D-galactose [e]<=>[c] (r_1586_11_rvs)
   D-galactose [cytoplasm] -> D-galactose [extracellular]
   Genes: KLMA_20402

18723. diffusion: D-galactose [e]<=>[c] (r_1586_12_fwd)
   D-galactose [extracellular] -> D-galactose [cytoplasm]
   Genes: KLMA_20580

18724. diffusion: D-galactose [e]<=>[c] (r_1586_12_rvs)
   D-galactose [cytoplasm] -> D-galactose [extracellular]
   Genes: KLMA_20580

18725. diffusion: D-galactose [e]<=>[c] (r_1586_13_fwd)
   D-galactose [extracellular] -> D-galactose [cytoplasm]
   Genes: KLMA_70050

18726. diffusion: D-galactose [e]<=>[c] (r_1586_13_rvs)
   D-galactose [cytoplasm] -> D-galactose [extracellular]
   Genes: KLMA_70050

18727. diffusion: D-galactose [e]<=>[c] (r_1586_14_fwd)
   D-galactose [extracellular] -> D-galactose [cytoplasm]
   Genes: KLMA_20830

18728. diffusion: D-galactose [e]<=>[c] (r_1586_14_rvs)
   D-galactose [cytoplasm] -> D-galactose [extracellular]
   Genes: KLMA_20830

18729. diffusion: D-galactose [e]<=>[c] (r_1586_15_fwd)
   D-galactose [extracellular] -> D-galactose [cytoplasm]
   Genes: KLMA_30010

18730. diffusion: D-galactose [e]<=>[c] (r_1586_15_rvs)
   D-galactose [cytoplasm] -> D-galactose [extracellular]
   Genes: KLMA_30010

18731. diffusion: D-galactose [e]<=>[c] (r_1586_16_fwd)
   D-galactose [extracellular] -> D-galactose [cytoplasm]
   Genes: KLMA_30728

18732. diffusion: D-galactose [e]<=>[c] (r_1586_16_rvs)
   D-galactose [cytoplasm] -> D-galactose [extracellular]
   Genes: KLMA_30728

18733. diffusion: D-galactose [e]<=>[c] (r_1586_17_fwd)
   D-galactose [extracellular] -> D-galactose [cytoplasm]
   Genes: KLMA_80005

18734. diffusion: D-galactose [e]<=>[c] (r_1586_17_rvs)
   D-galactose [cytoplasm] -> D-galactose [extracellular]
   Genes: KLMA_80005

18735. diffusion: D-galactose [e]<=>[c] (r_1586_18_fwd)
   D-galactose [extracellular] -> D-galactose [cytoplasm]
   Genes: KLMA_20638

18736. diffusion: D-galactose [e]<=>[c] (r_1586_18_rvs)
   D-galactose [cytoplasm] -> D-galactose [extracellular]
   Genes: KLMA_20638

18737. diffusion: D-galactose [e]<=>[c] (r_1586_19_fwd)
   D-galactose [extracellular] -> D-galactose [cytoplasm]
   Genes: KLMA_50363

18738. diffusion: D-galactose [e]<=>[c] (r_1586_19_rvs)
   D-galactose [cytoplasm] -> D-galactose [extracellular]
   Genes: KLMA_50363

18739. diffusion: D-galactose [e]<=>[c] (r_1586_1_fwd)
   D-galactose [extracellular] -> D-galactose [cytoplasm]
   Genes: KLMA_10545

18740. diffusion: D-galactose [e]<=>[c] (r_1586_1_rvs)
   D-galactose [cytoplasm] -> D-galactose [extracellular]
   Genes: KLMA_10545

18741. diffusion: D-galactose [e]<=>[c] (r_1586_20_fwd)
   D-galactose [extracellular] -> D-galactose [cytoplasm]
   Genes: KLMA_50364

18742. diffusion: D-galactose [e]<=>[c] (r_1586_20_rvs)
   D-galactose [cytoplasm] -> D-galactose [extracellular]
   Genes: KLMA_50364

18743. diffusion: D-galactose [e]<=>[c] (r_1586_21_fwd)
   D-galactose [extracellular] -> D-galactose [cytoplasm]
   Genes: KLMA_60507

18744. diffusion: D-galactose [e]<=>[c] (r_1586_21_rvs)
   D-galactose [cytoplasm] -> D-galactose [extracellular]
   Genes: KLMA_60507

18745. diffusion: D-galactose [e]<=>[c] (r_1586_22_fwd)
   D-galactose [extracellular] -> D-galactose [cytoplasm]
   Genes: KLMA_30607

18746. diffusion: D-galactose [e]<=>[c] (r_1586_22_rvs)
   D-galactose [cytoplasm] -> D-galactose [extracellular]
   Genes: KLMA_30607

18747. diffusion: D-galactose [e]<=>[c] (r_1586_23_fwd)
   D-galactose [extracellular] -> D-galactose [cytoplasm]
   Genes: KLMA_60180

18748. diffusion: D-galactose [e]<=>[c] (r_1586_23_rvs)
   D-galactose [cytoplasm] -> D-galactose [extracellular]
   Genes: KLMA_60180

18749. diffusion: D-galactose [e]<=>[c] (r_1586_24_fwd)
   D-galactose [extracellular] -> D-galactose [cytoplasm]
   Genes: KLMA_70145

18750. diffusion: D-galactose [e]<=>[c] (r_1586_24_rvs)
   D-galactose [cytoplasm] -> D-galactose [extracellular]
   Genes: KLMA_70145

18751. diffusion: D-galactose [e]<=>[c] (r_1586_25_fwd)
   D-galactose [extracellular] -> D-galactose [cytoplasm]
   Genes: KLMA_80101

18752. diffusion: D-galactose [e]<=>[c] (r_1586_25_rvs)
   D-galactose [cytoplasm] -> D-galactose [extracellular]
   Genes: KLMA_80101

18753. diffusion: D-galactose [e]<=>[c] (r_1586_2_fwd)
   D-galactose [extracellular] -> D-galactose [cytoplasm]
   Genes: KLMA_10546

18754. diffusion: D-galactose [e]<=>[c] (r_1586_2_rvs)
   D-galactose [cytoplasm] -> D-galactose [extracellular]
   Genes: KLMA_10546

18755. diffusion: D-galactose [e]<=>[c] (r_1586_3_fwd)
   D-galactose [extracellular] -> D-galactose [cytoplasm]
   Genes: KLMA_10547

18756. diffusion: D-galactose [e]<=>[c] (r_1586_3_rvs)
   D-galactose [cytoplasm] -> D-galactose [extracellular]
   Genes: KLMA_10547

18757. diffusion: D-galactose [e]<=>[c] (r_1586_4_fwd)
   D-galactose [extracellular] -> D-galactose [cytoplasm]
   Genes: KLMA_50032

18758. diffusion: D-galactose [e]<=>[c] (r_1586_4_rvs)
   D-galactose [cytoplasm] -> D-galactose [extracellular]
   Genes: KLMA_50032

18759. diffusion: D-galactose [e]<=>[c] (r_1586_5_fwd)
   D-galactose [extracellular] -> D-galactose [cytoplasm]
   Genes: KLMA_80389

18760. diffusion: D-galactose [e]<=>[c] (r_1586_5_rvs)
   D-galactose [cytoplasm] -> D-galactose [extracellular]
   Genes: KLMA_80389

18761. diffusion: D-galactose [e]<=>[c] (r_1586_6_fwd)
   D-galactose [extracellular] -> D-galactose [cytoplasm]
   Genes: KLMA_70003

18762. diffusion: D-galactose [e]<=>[c] (r_1586_6_rvs)
   D-galactose [cytoplasm] -> D-galactose [extracellular]
   Genes: KLMA_70003

18763. diffusion: D-galactose [e]<=>[c] (r_1586_7_fwd)
   D-galactose [extracellular] -> D-galactose [cytoplasm]
   Genes: KLMA_80273

18764. diffusion: D-galactose [e]<=>[c] (r_1586_7_rvs)
   D-galactose [cytoplasm] -> D-galactose [extracellular]
   Genes: KLMA_80273

18765. diffusion: D-galactose [e]<=>[c] (r_1586_8_fwd)
   D-galactose [extracellular] -> D-galactose [cytoplasm]
   Genes: KLMA_50360

18766. diffusion: D-galactose [e]<=>[c] (r_1586_8_rvs)
   D-galactose [cytoplasm] -> D-galactose [extracellular]
   Genes: KLMA_50360

18767. diffusion: D-galactose [e]<=>[c] (r_1586_9_fwd)
   D-galactose [extracellular] -> D-galactose [cytoplasm]
   Genes: KLMA_50361

18768. diffusion: D-galactose [e]<=>[c] (r_1586_9_rvs)
   D-galactose [cytoplasm] -> D-galactose [extracellular]
   Genes: KLMA_50361

18769. symport: D-glucose, H+ [e]<=>[c] (r_1337_10_fwd)
   H+ [extracellular] + D-glucose [extracellular] -> H+ [cytoplasm] + D-glucose [cytoplasm]
   Genes: KLMA_50362

18770. symport: D-glucose, H+ [e]<=>[c] (r_1337_10_rvs)
   H+ [cytoplasm] + D-glucose [cytoplasm] -> H+ [extracellular] + D-glucose [extracellular]
   Genes: KLMA_50362

18771. symport: D-glucose, H+ [e]<=>[c] (r_1337_11_fwd)
   H+ [extracellular] + D-glucose [extracellular] -> H+ [cytoplasm] + D-glucose [cytoplasm]
   Genes: KLMA_20402

18772. symport: D-glucose, H+ [e]<=>[c] (r_1337_11_rvs)
   H+ [cytoplasm] + D-glucose [cytoplasm] -> H+ [extracellular] + D-glucose [extracellular]
   Genes: KLMA_20402

18773. symport: D-glucose, H+ [e]<=>[c] (r_1337_12_fwd)
   H+ [extracellular] + D-glucose [extracellular] -> H+ [cytoplasm] + D-glucose [cytoplasm]
   Genes: KLMA_20580

18774. symport: D-glucose, H+ [e]<=>[c] (r_1337_12_rvs)
   H+ [cytoplasm] + D-glucose [cytoplasm] -> H+ [extracellular] + D-glucose [extracellular]
   Genes: KLMA_20580

18775. symport: D-glucose, H+ [e]<=>[c] (r_1337_13_fwd)
   H+ [extracellular] + D-glucose [extracellular] -> H+ [cytoplasm] + D-glucose [cytoplasm]
   Genes: KLMA_70050

18776. symport: D-glucose, H+ [e]<=>[c] (r_1337_13_rvs)
   H+ [cytoplasm] + D-glucose [cytoplasm] -> H+ [extracellular] + D-glucose [extracellular]
   Genes: KLMA_70050

18777. symport: D-glucose, H+ [e]<=>[c] (r_1337_14_fwd)
   H+ [extracellular] + D-glucose [extracellular] -> H+ [cytoplasm] + D-glucose [cytoplasm]
   Genes: KLMA_20830

18778. symport: D-glucose, H+ [e]<=>[c] (r_1337_14_rvs)
   H+ [cytoplasm] + D-glucose [cytoplasm] -> H+ [extracellular] + D-glucose [extracellular]
   Genes: KLMA_20830

18779. symport: D-glucose, H+ [e]<=>[c] (r_1337_15_fwd)
   H+ [extracellular] + D-glucose [extracellular] -> H+ [cytoplasm] + D-glucose [cytoplasm]
   Genes: KLMA_30010

18780. symport: D-glucose, H+ [e]<=>[c] (r_1337_15_rvs)
   H+ [cytoplasm] + D-glucose [cytoplasm] -> H+ [extracellular] + D-glucose [extracellular]
   Genes: KLMA_30010

18781. symport: D-glucose, H+ [e]<=>[c] (r_1337_16_fwd)
   H+ [extracellular] + D-glucose [extracellular] -> H+ [cytoplasm] + D-glucose [cytoplasm]
   Genes: KLMA_30728

18782. symport: D-glucose, H+ [e]<=>[c] (r_1337_16_rvs)
   H+ [cytoplasm] + D-glucose [cytoplasm] -> H+ [extracellular] + D-glucose [extracellular]
   Genes: KLMA_30728

18783. symport: D-glucose, H+ [e]<=>[c] (r_1337_17_fwd)
   H+ [extracellular] + D-glucose [extracellular] -> H+ [cytoplasm] + D-glucose [cytoplasm]
   Genes: KLMA_80005

18784. symport: D-glucose, H+ [e]<=>[c] (r_1337_17_rvs)
   H+ [cytoplasm] + D-glucose [cytoplasm] -> H+ [extracellular] + D-glucose [extracellular]
   Genes: KLMA_80005

18785. symport: D-glucose, H+ [e]<=>[c] (r_1337_18_fwd)
   H+ [extracellular] + D-glucose [extracellular] -> H+ [cytoplasm] + D-glucose [cytoplasm]
   Genes: KLMA_20638

18786. symport: D-glucose, H+ [e]<=>[c] (r_1337_18_rvs)
   H+ [cytoplasm] + D-glucose [cytoplasm] -> H+ [extracellular] + D-glucose [extracellular]
   Genes: KLMA_20638

18787. symport: D-glucose, H+ [e]<=>[c] (r_1337_19_fwd)
   H+ [extracellular] + D-glucose [extracellular] -> H+ [cytoplasm] + D-glucose [cytoplasm]
   Genes: KLMA_50363

18788. symport: D-glucose, H+ [e]<=>[c] (r_1337_19_rvs)
   H+ [cytoplasm] + D-glucose [cytoplasm] -> H+ [extracellular] + D-glucose [extracellular]
   Genes: KLMA_50363

18789. symport: D-glucose, H+ [e]<=>[c] (r_1337_1_fwd)
   H+ [extracellular] + D-glucose [extracellular] -> H+ [cytoplasm] + D-glucose [cytoplasm]
   Genes: KLMA_10545

18790. symport: D-glucose, H+ [e]<=>[c] (r_1337_1_rvs)
   H+ [cytoplasm] + D-glucose [cytoplasm] -> H+ [extracellular] + D-glucose [extracellular]
   Genes: KLMA_10545

18791. symport: D-glucose, H+ [e]<=>[c] (r_1337_20_fwd)
   H+ [extracellular] + D-glucose [extracellular] -> H+ [cytoplasm] + D-glucose [cytoplasm]
   Genes: KLMA_50364

18792. symport: D-glucose, H+ [e]<=>[c] (r_1337_20_rvs)
   H+ [cytoplasm] + D-glucose [cytoplasm] -> H+ [extracellular] + D-glucose [extracellular]
   Genes: KLMA_50364

18793. symport: D-glucose, H+ [e]<=>[c] (r_1337_21_fwd)
   H+ [extracellular] + D-glucose [extracellular] -> H+ [cytoplasm] + D-glucose [cytoplasm]
   Genes: KLMA_60507

18794. symport: D-glucose, H+ [e]<=>[c] (r_1337_21_rvs)
   H+ [cytoplasm] + D-glucose [cytoplasm] -> H+ [extracellular] + D-glucose [extracellular]
   Genes: KLMA_60507

18795. symport: D-glucose, H+ [e]<=>[c] (r_1337_22_fwd)
   H+ [extracellular] + D-glucose [extracellular] -> H+ [cytoplasm] + D-glucose [cytoplasm]
   Genes: KLMA_30607

18796. symport: D-glucose, H+ [e]<=>[c] (r_1337_22_rvs)
   H+ [cytoplasm] + D-glucose [cytoplasm] -> H+ [extracellular] + D-glucose [extracellular]
   Genes: KLMA_30607

18797. symport: D-glucose, H+ [e]<=>[c] (r_1337_23_fwd)
   H+ [extracellular] + D-glucose [extracellular] -> H+ [cytoplasm] + D-glucose [cytoplasm]
   Genes: KLMA_60180

18798. symport: D-glucose, H+ [e]<=>[c] (r_1337_23_rvs)
   H+ [cytoplasm] + D-glucose [cytoplasm] -> H+ [extracellular] + D-glucose [extracellular]
   Genes: KLMA_60180

18799. symport: D-glucose, H+ [e]<=>[c] (r_1337_24_fwd)
   H+ [extracellular] + D-glucose [extracellular] -> H+ [cytoplasm] + D-glucose [cytoplasm]
   Genes: KLMA_70145

18800. symport: D-glucose, H+ [e]<=>[c] (r_1337_24_rvs)
   H+ [cytoplasm] + D-glucose [cytoplasm] -> H+ [extracellular] + D-glucose [extracellular]
   Genes: KLMA_70145

18801. symport: D-glucose, H+ [e]<=>[c] (r_1337_25_fwd)
   H+ [extracellular] + D-glucose [extracellular] -> H+ [cytoplasm] + D-glucose [cytoplasm]
   Genes: KLMA_80101

18802. symport: D-glucose, H+ [e]<=>[c] (r_1337_25_rvs)
   H+ [cytoplasm] + D-glucose [cytoplasm] -> H+ [extracellular] + D-glucose [extracellular]
   Genes: KLMA_80101

18803. symport: D-glucose, H+ [e]<=>[c] (r_1337_2_fwd)
   H+ [extracellular] + D-glucose [extracellular] -> H+ [cytoplasm] + D-glucose [cytoplasm]
   Genes: KLMA_10546

18804. symport: D-glucose, H+ [e]<=>[c] (r_1337_2_rvs)
   H+ [cytoplasm] + D-glucose [cytoplasm] -> H+ [extracellular] + D-glucose [extracellular]
   Genes: KLMA_10546

18805. symport: D-glucose, H+ [e]<=>[c] (r_1337_3_fwd)
   H+ [extracellular] + D-glucose [extracellular] -> H+ [cytoplasm] + D-glucose [cytoplasm]
   Genes: KLMA_10547

18806. symport: D-glucose, H+ [e]<=>[c] (r_1337_3_rvs)
   H+ [cytoplasm] + D-glucose [cytoplasm] -> H+ [extracellular] + D-glucose [extracellular]
   Genes: KLMA_10547

18807. symport: D-glucose, H+ [e]<=>[c] (r_1337_4_fwd)
   H+ [extracellular] + D-glucose [extracellular] -> H+ [cytoplasm] + D-glucose [cytoplasm]
   Genes: KLMA_50032

18808. symport: D-glucose, H+ [e]<=>[c] (r_1337_4_rvs)
   H+ [cytoplasm] + D-glucose [cytoplasm] -> H+ [extracellular] + D-glucose [extracellular]
   Genes: KLMA_50032

18809. symport: D-glucose, H+ [e]<=>[c] (r_1337_5_fwd)
   H+ [extracellular] + D-glucose [extracellular] -> H+ [cytoplasm] + D-glucose [cytoplasm]
   Genes: KLMA_80389

18810. symport: D-glucose, H+ [e]<=>[c] (r_1337_5_rvs)
   H+ [cytoplasm] + D-glucose [cytoplasm] -> H+ [extracellular] + D-glucose [extracellular]
   Genes: KLMA_80389

18811. symport: D-glucose, H+ [e]<=>[c] (r_1337_6_fwd)
   H+ [extracellular] + D-glucose [extracellular] -> H+ [cytoplasm] + D-glucose [cytoplasm]
   Genes: KLMA_70003

18812. symport: D-glucose, H+ [e]<=>[c] (r_1337_6_rvs)
   H+ [cytoplasm] + D-glucose [cytoplasm] -> H+ [extracellular] + D-glucose [extracellular]
   Genes: KLMA_70003

18813. symport: D-glucose, H+ [e]<=>[c] (r_1337_7_fwd)
   H+ [extracellular] + D-glucose [extracellular] -> H+ [cytoplasm] + D-glucose [cytoplasm]
   Genes: KLMA_80273

18814. symport: D-glucose, H+ [e]<=>[c] (r_1337_7_rvs)
   H+ [cytoplasm] + D-glucose [cytoplasm] -> H+ [extracellular] + D-glucose [extracellular]
   Genes: KLMA_80273

18815. symport: D-glucose, H+ [e]<=>[c] (r_1337_8_fwd)
   H+ [extracellular] + D-glucose [extracellular] -> H+ [cytoplasm] + D-glucose [cytoplasm]
   Genes: KLMA_50360

18816. symport: D-glucose, H+ [e]<=>[c] (r_1337_8_rvs)
   H+ [cytoplasm] + D-glucose [cytoplasm] -> H+ [extracellular] + D-glucose [extracellular]
   Genes: KLMA_50360

18817. symport: D-glucose, H+ [e]<=>[c] (r_1337_9_fwd)
   H+ [extracellular] + D-glucose [extracellular] -> H+ [cytoplasm] + D-glucose [cytoplasm]
   Genes: KLMA_50361

18818. symport: D-glucose, H+ [e]<=>[c] (r_1337_9_rvs)
   H+ [cytoplasm] + D-glucose [cytoplasm] -> H+ [extracellular] + D-glucose [extracellular]
   Genes: KLMA_50361

18819. diffusion: D-glucose [e]<=>[c] (r_1588_10_fwd)
   D-glucose [extracellular] -> D-glucose [cytoplasm]
   Genes: KLMA_50362

18820. diffusion: D-glucose [e]<=>[c] (r_1588_10_rvs)
   D-glucose [cytoplasm] -> D-glucose [extracellular]
   Genes: KLMA_50362

18821. diffusion: D-glucose [e]<=>[c] (r_1588_11_fwd)
   D-glucose [extracellular] -> D-glucose [cytoplasm]
   Genes: KLMA_20402

18822. diffusion: D-glucose [e]<=>[c] (r_1588_11_rvs)
   D-glucose [cytoplasm] -> D-glucose [extracellular]
   Genes: KLMA_20402

18823. diffusion: D-glucose [e]<=>[c] (r_1588_12_fwd)
   D-glucose [extracellular] -> D-glucose [cytoplasm]
   Genes: KLMA_20580

18824. diffusion: D-glucose [e]<=>[c] (r_1588_12_rvs)
   D-glucose [cytoplasm] -> D-glucose [extracellular]
   Genes: KLMA_20580

18825. diffusion: D-glucose [e]<=>[c] (r_1588_13_fwd)
   D-glucose [extracellular] -> D-glucose [cytoplasm]
   Genes: KLMA_70050

18826. diffusion: D-glucose [e]<=>[c] (r_1588_13_rvs)
   D-glucose [cytoplasm] -> D-glucose [extracellular]
   Genes: KLMA_70050

18827. diffusion: D-glucose [e]<=>[c] (r_1588_14_fwd)
   D-glucose [extracellular] -> D-glucose [cytoplasm]
   Genes: KLMA_20830

18828. diffusion: D-glucose [e]<=>[c] (r_1588_14_rvs)
   D-glucose [cytoplasm] -> D-glucose [extracellular]
   Genes: KLMA_20830

18829. diffusion: D-glucose [e]<=>[c] (r_1588_15_fwd)
   D-glucose [extracellular] -> D-glucose [cytoplasm]
   Genes: KLMA_30010

18830. diffusion: D-glucose [e]<=>[c] (r_1588_15_rvs)
   D-glucose [cytoplasm] -> D-glucose [extracellular]
   Genes: KLMA_30010

18831. diffusion: D-glucose [e]<=>[c] (r_1588_16_fwd)
   D-glucose [extracellular] -> D-glucose [cytoplasm]
   Genes: KLMA_30728

18832. diffusion: D-glucose [e]<=>[c] (r_1588_16_rvs)
   D-glucose [cytoplasm] -> D-glucose [extracellular]
   Genes: KLMA_30728

18833. diffusion: D-glucose [e]<=>[c] (r_1588_17_fwd)
   D-glucose [extracellular] -> D-glucose [cytoplasm]
   Genes: KLMA_80005

18834. diffusion: D-glucose [e]<=>[c] (r_1588_17_rvs)
   D-glucose [cytoplasm] -> D-glucose [extracellular]
   Genes: KLMA_80005

18835. diffusion: D-glucose [e]<=>[c] (r_1588_18_fwd)
   D-glucose [extracellular] -> D-glucose [cytoplasm]
   Genes: KLMA_20638

18836. diffusion: D-glucose [e]<=>[c] (r_1588_18_rvs)
   D-glucose [cytoplasm] -> D-glucose [extracellular]
   Genes: KLMA_20638

18837. diffusion: D-glucose [e]<=>[c] (r_1588_19_fwd)
   D-glucose [extracellular] -> D-glucose [cytoplasm]
   Genes: KLMA_50363

18838. diffusion: D-glucose [e]<=>[c] (r_1588_19_rvs)
   D-glucose [cytoplasm] -> D-glucose [extracellular]
   Genes: KLMA_50363

18839. diffusion: D-glucose [e]<=>[c] (r_1588_1_fwd)
   D-glucose [extracellular] -> D-glucose [cytoplasm]
   Genes: KLMA_10545

18840. diffusion: D-glucose [e]<=>[c] (r_1588_1_rvs)
   D-glucose [cytoplasm] -> D-glucose [extracellular]
   Genes: KLMA_10545

18841. diffusion: D-glucose [e]<=>[c] (r_1588_20_fwd)
   D-glucose [extracellular] -> D-glucose [cytoplasm]
   Genes: KLMA_50364

18842. diffusion: D-glucose [e]<=>[c] (r_1588_20_rvs)
   D-glucose [cytoplasm] -> D-glucose [extracellular]
   Genes: KLMA_50364

18843. diffusion: D-glucose [e]<=>[c] (r_1588_21_fwd)
   D-glucose [extracellular] -> D-glucose [cytoplasm]
   Genes: KLMA_60507

18844. diffusion: D-glucose [e]<=>[c] (r_1588_21_rvs)
   D-glucose [cytoplasm] -> D-glucose [extracellular]
   Genes: KLMA_60507

18845. diffusion: D-glucose [e]<=>[c] (r_1588_22_fwd)
   D-glucose [extracellular] -> D-glucose [cytoplasm]
   Genes: KLMA_30607

18846. diffusion: D-glucose [e]<=>[c] (r_1588_22_rvs)
   D-glucose [cytoplasm] -> D-glucose [extracellular]
   Genes: KLMA_30607

18847. diffusion: D-glucose [e]<=>[c] (r_1588_23_fwd)
   D-glucose [extracellular] -> D-glucose [cytoplasm]
   Genes: KLMA_60180

18848. diffusion: D-glucose [e]<=>[c] (r_1588_23_rvs)
   D-glucose [cytoplasm] -> D-glucose [extracellular]
   Genes: KLMA_60180

18849. diffusion: D-glucose [e]<=>[c] (r_1588_24_fwd)
   D-glucose [extracellular] -> D-glucose [cytoplasm]
   Genes: KLMA_40096

18850. diffusion: D-glucose [e]<=>[c] (r_1588_24_rvs)
   D-glucose [cytoplasm] -> D-glucose [extracellular]
   Genes: KLMA_40096

18851. diffusion: D-glucose [e]<=>[c] (r_1588_25_fwd)
   D-glucose [extracellular] -> D-glucose [cytoplasm]
   Genes: KLMA_20544

18852. diffusion: D-glucose [e]<=>[c] (r_1588_25_rvs)
   D-glucose [cytoplasm] -> D-glucose [extracellular]
   Genes: KLMA_20544

18853. diffusion: D-glucose [e]<=>[c] (r_1588_26_fwd)
   D-glucose [extracellular] -> D-glucose [cytoplasm]
   Genes: KLMA_70145

18854. diffusion: D-glucose [e]<=>[c] (r_1588_26_rvs)
   D-glucose [cytoplasm] -> D-glucose [extracellular]
   Genes: KLMA_70145

18855. diffusion: D-glucose [e]<=>[c] (r_1588_27_fwd)
   D-glucose [extracellular] -> D-glucose [cytoplasm]
   Genes: KLMA_80101

18856. diffusion: D-glucose [e]<=>[c] (r_1588_27_rvs)
   D-glucose [cytoplasm] -> D-glucose [extracellular]
   Genes: KLMA_80101

18857. diffusion: D-glucose [e]<=>[c] (r_1588_2_fwd)
   D-glucose [extracellular] -> D-glucose [cytoplasm]
   Genes: KLMA_10546

18858. diffusion: D-glucose [e]<=>[c] (r_1588_2_rvs)
   D-glucose [cytoplasm] -> D-glucose [extracellular]
   Genes: KLMA_10546

18859. diffusion: D-glucose [e]<=>[c] (r_1588_3_fwd)
   D-glucose [extracellular] -> D-glucose [cytoplasm]
   Genes: KLMA_10547

18860. diffusion: D-glucose [e]<=>[c] (r_1588_3_rvs)
   D-glucose [cytoplasm] -> D-glucose [extracellular]
   Genes: KLMA_10547

18861. diffusion: D-glucose [e]<=>[c] (r_1588_4_fwd)
   D-glucose [extracellular] -> D-glucose [cytoplasm]
   Genes: KLMA_50032

18862. diffusion: D-glucose [e]<=>[c] (r_1588_4_rvs)
   D-glucose [cytoplasm] -> D-glucose [extracellular]
   Genes: KLMA_50032

18863. diffusion: D-glucose [e]<=>[c] (r_1588_5_fwd)
   D-glucose [extracellular] -> D-glucose [cytoplasm]
   Genes: KLMA_80389

18864. diffusion: D-glucose [e]<=>[c] (r_1588_5_rvs)
   D-glucose [cytoplasm] -> D-glucose [extracellular]
   Genes: KLMA_80389

18865. diffusion: D-glucose [e]<=>[c] (r_1588_6_fwd)
   D-glucose [extracellular] -> D-glucose [cytoplasm]
   Genes: KLMA_70003

18866. diffusion: D-glucose [e]<=>[c] (r_1588_6_rvs)
   D-glucose [cytoplasm] -> D-glucose [extracellular]
   Genes: KLMA_70003

18867. diffusion: D-glucose [e]<=>[c] (r_1588_7_fwd)
   D-glucose [extracellular] -> D-glucose [cytoplasm]
   Genes: KLMA_80273

18868. diffusion: D-glucose [e]<=>[c] (r_1588_7_rvs)
   D-glucose [cytoplasm] -> D-glucose [extracellular]
   Genes: KLMA_80273

18869. diffusion: D-glucose [e]<=>[c] (r_1588_8_fwd)
   D-glucose [extracellular] -> D-glucose [cytoplasm]
   Genes: KLMA_50360

18870. diffusion: D-glucose [e]<=>[c] (r_1588_8_rvs)
   D-glucose [cytoplasm] -> D-glucose [extracellular]
   Genes: KLMA_50360

18871. diffusion: D-glucose [e]<=>[c] (r_1588_9_fwd)
   D-glucose [extracellular] -> D-glucose [cytoplasm]
   Genes: KLMA_50361

18872. diffusion: D-glucose [e]<=>[c] (r_1588_9_rvs)
   D-glucose [cytoplasm] -> D-glucose [extracellular]
   Genes: KLMA_50361

18873. symport: D-mannose, H+ [e]<=>[c] (r_1339_10_fwd)
   H+ [extracellular] + D-mannose [extracellular] -> H+ [cytoplasm] + D-mannose [cytoplasm]
   Genes: KLMA_50362

18874. symport: D-mannose, H+ [e]<=>[c] (r_1339_10_rvs)
   H+ [cytoplasm] + D-mannose [cytoplasm] -> H+ [extracellular] + D-mannose [extracellular]
   Genes: KLMA_50362

18875. symport: D-mannose, H+ [e]<=>[c] (r_1339_11_fwd)
   H+ [extracellular] + D-mannose [extracellular] -> H+ [cytoplasm] + D-mannose [cytoplasm]
   Genes: KLMA_20402

18876. symport: D-mannose, H+ [e]<=>[c] (r_1339_11_rvs)
   H+ [cytoplasm] + D-mannose [cytoplasm] -> H+ [extracellular] + D-mannose [extracellular]
   Genes: KLMA_20402

18877. symport: D-mannose, H+ [e]<=>[c] (r_1339_12_fwd)
   H+ [extracellular] + D-mannose [extracellular] -> H+ [cytoplasm] + D-mannose [cytoplasm]
   Genes: KLMA_20580

18878. symport: D-mannose, H+ [e]<=>[c] (r_1339_12_rvs)
   H+ [cytoplasm] + D-mannose [cytoplasm] -> H+ [extracellular] + D-mannose [extracellular]
   Genes: KLMA_20580

18879. symport: D-mannose, H+ [e]<=>[c] (r_1339_13_fwd)
   H+ [extracellular] + D-mannose [extracellular] -> H+ [cytoplasm] + D-mannose [cytoplasm]
   Genes: KLMA_70050

18880. symport: D-mannose, H+ [e]<=>[c] (r_1339_13_rvs)
   H+ [cytoplasm] + D-mannose [cytoplasm] -> H+ [extracellular] + D-mannose [extracellular]
   Genes: KLMA_70050

18881. symport: D-mannose, H+ [e]<=>[c] (r_1339_14_fwd)
   H+ [extracellular] + D-mannose [extracellular] -> H+ [cytoplasm] + D-mannose [cytoplasm]
   Genes: KLMA_20830

18882. symport: D-mannose, H+ [e]<=>[c] (r_1339_14_rvs)
   H+ [cytoplasm] + D-mannose [cytoplasm] -> H+ [extracellular] + D-mannose [extracellular]
   Genes: KLMA_20830

18883. symport: D-mannose, H+ [e]<=>[c] (r_1339_15_fwd)
   H+ [extracellular] + D-mannose [extracellular] -> H+ [cytoplasm] + D-mannose [cytoplasm]
   Genes: KLMA_30010

18884. symport: D-mannose, H+ [e]<=>[c] (r_1339_15_rvs)
   H+ [cytoplasm] + D-mannose [cytoplasm] -> H+ [extracellular] + D-mannose [extracellular]
   Genes: KLMA_30010

18885. symport: D-mannose, H+ [e]<=>[c] (r_1339_16_fwd)
   H+ [extracellular] + D-mannose [extracellular] -> H+ [cytoplasm] + D-mannose [cytoplasm]
   Genes: KLMA_30728

18886. symport: D-mannose, H+ [e]<=>[c] (r_1339_16_rvs)
   H+ [cytoplasm] + D-mannose [cytoplasm] -> H+ [extracellular] + D-mannose [extracellular]
   Genes: KLMA_30728

18887. symport: D-mannose, H+ [e]<=>[c] (r_1339_17_fwd)
   H+ [extracellular] + D-mannose [extracellular] -> H+ [cytoplasm] + D-mannose [cytoplasm]
   Genes: KLMA_80005

18888. symport: D-mannose, H+ [e]<=>[c] (r_1339_17_rvs)
   H+ [cytoplasm] + D-mannose [cytoplasm] -> H+ [extracellular] + D-mannose [extracellular]
   Genes: KLMA_80005

18889. symport: D-mannose, H+ [e]<=>[c] (r_1339_18_fwd)
   H+ [extracellular] + D-mannose [extracellular] -> H+ [cytoplasm] + D-mannose [cytoplasm]
   Genes: KLMA_20638

18890. symport: D-mannose, H+ [e]<=>[c] (r_1339_18_rvs)
   H+ [cytoplasm] + D-mannose [cytoplasm] -> H+ [extracellular] + D-mannose [extracellular]
   Genes: KLMA_20638

18891. symport: D-mannose, H+ [e]<=>[c] (r_1339_19_fwd)
   H+ [extracellular] + D-mannose [extracellular] -> H+ [cytoplasm] + D-mannose [cytoplasm]
   Genes: KLMA_50363

18892. symport: D-mannose, H+ [e]<=>[c] (r_1339_19_rvs)
   H+ [cytoplasm] + D-mannose [cytoplasm] -> H+ [extracellular] + D-mannose [extracellular]
   Genes: KLMA_50363

18893. symport: D-mannose, H+ [e]<=>[c] (r_1339_1_fwd)
   H+ [extracellular] + D-mannose [extracellular] -> H+ [cytoplasm] + D-mannose [cytoplasm]
   Genes: KLMA_10545

18894. symport: D-mannose, H+ [e]<=>[c] (r_1339_1_rvs)
   H+ [cytoplasm] + D-mannose [cytoplasm] -> H+ [extracellular] + D-mannose [extracellular]
   Genes: KLMA_10545

18895. symport: D-mannose, H+ [e]<=>[c] (r_1339_20_fwd)
   H+ [extracellular] + D-mannose [extracellular] -> H+ [cytoplasm] + D-mannose [cytoplasm]
   Genes: KLMA_50364

18896. symport: D-mannose, H+ [e]<=>[c] (r_1339_20_rvs)
   H+ [cytoplasm] + D-mannose [cytoplasm] -> H+ [extracellular] + D-mannose [extracellular]
   Genes: KLMA_50364

18897. symport: D-mannose, H+ [e]<=>[c] (r_1339_21_fwd)
   H+ [extracellular] + D-mannose [extracellular] -> H+ [cytoplasm] + D-mannose [cytoplasm]
   Genes: KLMA_60507

18898. symport: D-mannose, H+ [e]<=>[c] (r_1339_21_rvs)
   H+ [cytoplasm] + D-mannose [cytoplasm] -> H+ [extracellular] + D-mannose [extracellular]
   Genes: KLMA_60507

18899. symport: D-mannose, H+ [e]<=>[c] (r_1339_22_fwd)
   H+ [extracellular] + D-mannose [extracellular] -> H+ [cytoplasm] + D-mannose [cytoplasm]
   Genes: KLMA_30607

18900. symport: D-mannose, H+ [e]<=>[c] (r_1339_22_rvs)
   H+ [cytoplasm] + D-mannose [cytoplasm] -> H+ [extracellular] + D-mannose [extracellular]
   Genes: KLMA_30607

18901. symport: D-mannose, H+ [e]<=>[c] (r_1339_23_fwd)
   H+ [extracellular] + D-mannose [extracellular] -> H+ [cytoplasm] + D-mannose [cytoplasm]
   Genes: KLMA_60180

18902. symport: D-mannose, H+ [e]<=>[c] (r_1339_23_rvs)
   H+ [cytoplasm] + D-mannose [cytoplasm] -> H+ [extracellular] + D-mannose [extracellular]
   Genes: KLMA_60180

18903. symport: D-mannose, H+ [e]<=>[c] (r_1339_24_fwd)
   H+ [extracellular] + D-mannose [extracellular] -> H+ [cytoplasm] + D-mannose [cytoplasm]
   Genes: KLMA_70145

18904. symport: D-mannose, H+ [e]<=>[c] (r_1339_24_rvs)
   H+ [cytoplasm] + D-mannose [cytoplasm] -> H+ [extracellular] + D-mannose [extracellular]
   Genes: KLMA_70145

18905. symport: D-mannose, H+ [e]<=>[c] (r_1339_25_fwd)
   H+ [extracellular] + D-mannose [extracellular] -> H+ [cytoplasm] + D-mannose [cytoplasm]
   Genes: KLMA_80101

18906. symport: D-mannose, H+ [e]<=>[c] (r_1339_25_rvs)
   H+ [cytoplasm] + D-mannose [cytoplasm] -> H+ [extracellular] + D-mannose [extracellular]
   Genes: KLMA_80101

18907. symport: D-mannose, H+ [e]<=>[c] (r_1339_2_fwd)
   H+ [extracellular] + D-mannose [extracellular] -> H+ [cytoplasm] + D-mannose [cytoplasm]
   Genes: KLMA_10546

18908. symport: D-mannose, H+ [e]<=>[c] (r_1339_2_rvs)
   H+ [cytoplasm] + D-mannose [cytoplasm] -> H+ [extracellular] + D-mannose [extracellular]
   Genes: KLMA_10546

18909. symport: D-mannose, H+ [e]<=>[c] (r_1339_3_fwd)
   H+ [extracellular] + D-mannose [extracellular] -> H+ [cytoplasm] + D-mannose [cytoplasm]
   Genes: KLMA_10547

18910. symport: D-mannose, H+ [e]<=>[c] (r_1339_3_rvs)
   H+ [cytoplasm] + D-mannose [cytoplasm] -> H+ [extracellular] + D-mannose [extracellular]
   Genes: KLMA_10547

18911. symport: D-mannose, H+ [e]<=>[c] (r_1339_4_fwd)
   H+ [extracellular] + D-mannose [extracellular] -> H+ [cytoplasm] + D-mannose [cytoplasm]
   Genes: KLMA_50032

18912. symport: D-mannose, H+ [e]<=>[c] (r_1339_4_rvs)
   H+ [cytoplasm] + D-mannose [cytoplasm] -> H+ [extracellular] + D-mannose [extracellular]
   Genes: KLMA_50032

18913. symport: D-mannose, H+ [e]<=>[c] (r_1339_5_fwd)
   H+ [extracellular] + D-mannose [extracellular] -> H+ [cytoplasm] + D-mannose [cytoplasm]
   Genes: KLMA_80389

18914. symport: D-mannose, H+ [e]<=>[c] (r_1339_5_rvs)
   H+ [cytoplasm] + D-mannose [cytoplasm] -> H+ [extracellular] + D-mannose [extracellular]
   Genes: KLMA_80389

18915. symport: D-mannose, H+ [e]<=>[c] (r_1339_6_fwd)
   H+ [extracellular] + D-mannose [extracellular] -> H+ [cytoplasm] + D-mannose [cytoplasm]
   Genes: KLMA_70003

18916. symport: D-mannose, H+ [e]<=>[c] (r_1339_6_rvs)
   H+ [cytoplasm] + D-mannose [cytoplasm] -> H+ [extracellular] + D-mannose [extracellular]
   Genes: KLMA_70003

18917. symport: D-mannose, H+ [e]<=>[c] (r_1339_7_fwd)
   H+ [extracellular] + D-mannose [extracellular] -> H+ [cytoplasm] + D-mannose [cytoplasm]
   Genes: KLMA_80273

18918. symport: D-mannose, H+ [e]<=>[c] (r_1339_7_rvs)
   H+ [cytoplasm] + D-mannose [cytoplasm] -> H+ [extracellular] + D-mannose [extracellular]
   Genes: KLMA_80273

18919. symport: D-mannose, H+ [e]<=>[c] (r_1339_8_fwd)
   H+ [extracellular] + D-mannose [extracellular] -> H+ [cytoplasm] + D-mannose [cytoplasm]
   Genes: KLMA_50360

18920. symport: D-mannose, H+ [e]<=>[c] (r_1339_8_rvs)
   H+ [cytoplasm] + D-mannose [cytoplasm] -> H+ [extracellular] + D-mannose [extracellular]
   Genes: KLMA_50360

18921. symport: D-mannose, H+ [e]<=>[c] (r_1339_9_fwd)
   H+ [extracellular] + D-mannose [extracellular] -> H+ [cytoplasm] + D-mannose [cytoplasm]
   Genes: KLMA_50361

18922. symport: D-mannose, H+ [e]<=>[c] (r_1339_9_rvs)
   H+ [cytoplasm] + D-mannose [cytoplasm] -> H+ [extracellular] + D-mannose [extracellular]
   Genes: KLMA_50361

18923. diffusion: D-mannose [e]<=>[c] (r_1589_10_fwd)
   D-mannose [extracellular] -> D-mannose [cytoplasm]
   Genes: KLMA_50362

18924. diffusion: D-mannose [e]<=>[c] (r_1589_10_rvs)
   D-mannose [cytoplasm] -> D-mannose [extracellular]
   Genes: KLMA_50362

18925. diffusion: D-mannose [e]<=>[c] (r_1589_11_fwd)
   D-mannose [extracellular] -> D-mannose [cytoplasm]
   Genes: KLMA_20402

18926. diffusion: D-mannose [e]<=>[c] (r_1589_11_rvs)
   D-mannose [cytoplasm] -> D-mannose [extracellular]
   Genes: KLMA_20402

18927. diffusion: D-mannose [e]<=>[c] (r_1589_12_fwd)
   D-mannose [extracellular] -> D-mannose [cytoplasm]
   Genes: KLMA_20580

18928. diffusion: D-mannose [e]<=>[c] (r_1589_12_rvs)
   D-mannose [cytoplasm] -> D-mannose [extracellular]
   Genes: KLMA_20580

18929. diffusion: D-mannose [e]<=>[c] (r_1589_13_fwd)
   D-mannose [extracellular] -> D-mannose [cytoplasm]
   Genes: KLMA_70050

18930. diffusion: D-mannose [e]<=>[c] (r_1589_13_rvs)
   D-mannose [cytoplasm] -> D-mannose [extracellular]
   Genes: KLMA_70050

18931. diffusion: D-mannose [e]<=>[c] (r_1589_14_fwd)
   D-mannose [extracellular] -> D-mannose [cytoplasm]
   Genes: KLMA_20830

18932. diffusion: D-mannose [e]<=>[c] (r_1589_14_rvs)
   D-mannose [cytoplasm] -> D-mannose [extracellular]
   Genes: KLMA_20830

18933. diffusion: D-mannose [e]<=>[c] (r_1589_15_fwd)
   D-mannose [extracellular] -> D-mannose [cytoplasm]
   Genes: KLMA_30010

18934. diffusion: D-mannose [e]<=>[c] (r_1589_15_rvs)
   D-mannose [cytoplasm] -> D-mannose [extracellular]
   Genes: KLMA_30010

18935. diffusion: D-mannose [e]<=>[c] (r_1589_16_fwd)
   D-mannose [extracellular] -> D-mannose [cytoplasm]
   Genes: KLMA_30728

18936. diffusion: D-mannose [e]<=>[c] (r_1589_16_rvs)
   D-mannose [cytoplasm] -> D-mannose [extracellular]
   Genes: KLMA_30728

18937. diffusion: D-mannose [e]<=>[c] (r_1589_17_fwd)
   D-mannose [extracellular] -> D-mannose [cytoplasm]
   Genes: KLMA_80005

18938. diffusion: D-mannose [e]<=>[c] (r_1589_17_rvs)
   D-mannose [cytoplasm] -> D-mannose [extracellular]
   Genes: KLMA_80005

18939. diffusion: D-mannose [e]<=>[c] (r_1589_18_fwd)
   D-mannose [extracellular] -> D-mannose [cytoplasm]
   Genes: KLMA_20638

18940. diffusion: D-mannose [e]<=>[c] (r_1589_18_rvs)
   D-mannose [cytoplasm] -> D-mannose [extracellular]
   Genes: KLMA_20638

18941. diffusion: D-mannose [e]<=>[c] (r_1589_19_fwd)
   D-mannose [extracellular] -> D-mannose [cytoplasm]
   Genes: KLMA_50363

18942. diffusion: D-mannose [e]<=>[c] (r_1589_19_rvs)
   D-mannose [cytoplasm] -> D-mannose [extracellular]
   Genes: KLMA_50363

18943. diffusion: D-mannose [e]<=>[c] (r_1589_1_fwd)
   D-mannose [extracellular] -> D-mannose [cytoplasm]
   Genes: KLMA_10545

18944. diffusion: D-mannose [e]<=>[c] (r_1589_1_rvs)
   D-mannose [cytoplasm] -> D-mannose [extracellular]
   Genes: KLMA_10545

18945. diffusion: D-mannose [e]<=>[c] (r_1589_20_fwd)
   D-mannose [extracellular] -> D-mannose [cytoplasm]
   Genes: KLMA_50364

18946. diffusion: D-mannose [e]<=>[c] (r_1589_20_rvs)
   D-mannose [cytoplasm] -> D-mannose [extracellular]
   Genes: KLMA_50364

18947. diffusion: D-mannose [e]<=>[c] (r_1589_21_fwd)
   D-mannose [extracellular] -> D-mannose [cytoplasm]
   Genes: KLMA_60507

18948. diffusion: D-mannose [e]<=>[c] (r_1589_21_rvs)
   D-mannose [cytoplasm] -> D-mannose [extracellular]
   Genes: KLMA_60507

18949. diffusion: D-mannose [e]<=>[c] (r_1589_22_fwd)
   D-mannose [extracellular] -> D-mannose [cytoplasm]
   Genes: KLMA_30607

18950. diffusion: D-mannose [e]<=>[c] (r_1589_22_rvs)
   D-mannose [cytoplasm] -> D-mannose [extracellular]
   Genes: KLMA_30607

18951. diffusion: D-mannose [e]<=>[c] (r_1589_23_fwd)
   D-mannose [extracellular] -> D-mannose [cytoplasm]
   Genes: KLMA_60180

18952. diffusion: D-mannose [e]<=>[c] (r_1589_23_rvs)
   D-mannose [cytoplasm] -> D-mannose [extracellular]
   Genes: KLMA_60180

18953. diffusion: D-mannose [e]<=>[c] (r_1589_24_fwd)
   D-mannose [extracellular] -> D-mannose [cytoplasm]
   Genes: KLMA_70145

18954. diffusion: D-mannose [e]<=>[c] (r_1589_24_rvs)
   D-mannose [cytoplasm] -> D-mannose [extracellular]
   Genes: KLMA_70145

18955. diffusion: D-mannose [e]<=>[c] (r_1589_25_fwd)
   D-mannose [extracellular] -> D-mannose [cytoplasm]
   Genes: KLMA_80101

18956. diffusion: D-mannose [e]<=>[c] (r_1589_25_rvs)
   D-mannose [cytoplasm] -> D-mannose [extracellular]
   Genes: KLMA_80101

18957. diffusion: D-mannose [e]<=>[c] (r_1589_2_fwd)
   D-mannose [extracellular] -> D-mannose [cytoplasm]
   Genes: KLMA_10546

18958. diffusion: D-mannose [e]<=>[c] (r_1589_2_rvs)
   D-mannose [cytoplasm] -> D-mannose [extracellular]
   Genes: KLMA_10546

18959. diffusion: D-mannose [e]<=>[c] (r_1589_3_fwd)
   D-mannose [extracellular] -> D-mannose [cytoplasm]
   Genes: KLMA_10547

18960. diffusion: D-mannose [e]<=>[c] (r_1589_3_rvs)
   D-mannose [cytoplasm] -> D-mannose [extracellular]
   Genes: KLMA_10547

18961. diffusion: D-mannose [e]<=>[c] (r_1589_4_fwd)
   D-mannose [extracellular] -> D-mannose [cytoplasm]
   Genes: KLMA_50032

18962. diffusion: D-mannose [e]<=>[c] (r_1589_4_rvs)
   D-mannose [cytoplasm] -> D-mannose [extracellular]
   Genes: KLMA_50032

18963. diffusion: D-mannose [e]<=>[c] (r_1589_5_fwd)
   D-mannose [extracellular] -> D-mannose [cytoplasm]
   Genes: KLMA_80389

18964. diffusion: D-mannose [e]<=>[c] (r_1589_5_rvs)
   D-mannose [cytoplasm] -> D-mannose [extracellular]
   Genes: KLMA_80389

18965. diffusion: D-mannose [e]<=>[c] (r_1589_6_fwd)
   D-mannose [extracellular] -> D-mannose [cytoplasm]
   Genes: KLMA_70003

18966. diffusion: D-mannose [e]<=>[c] (r_1589_6_rvs)
   D-mannose [cytoplasm] -> D-mannose [extracellular]
   Genes: KLMA_70003

18967. diffusion: D-mannose [e]<=>[c] (r_1589_7_fwd)
   D-mannose [extracellular] -> D-mannose [cytoplasm]
   Genes: KLMA_80273

18968. diffusion: D-mannose [e]<=>[c] (r_1589_7_rvs)
   D-mannose [cytoplasm] -> D-mannose [extracellular]
   Genes: KLMA_80273

18969. diffusion: D-mannose [e]<=>[c] (r_1589_8_fwd)
   D-mannose [extracellular] -> D-mannose [cytoplasm]
   Genes: KLMA_50360

18970. diffusion: D-mannose [e]<=>[c] (r_1589_8_rvs)
   D-mannose [cytoplasm] -> D-mannose [extracellular]
   Genes: KLMA_50360

18971. diffusion: D-mannose [e]<=>[c] (r_1589_9_fwd)
   D-mannose [extracellular] -> D-mannose [cytoplasm]
   Genes: KLMA_50361

18972. diffusion: D-mannose [e]<=>[c] (r_1589_9_rvs)
   D-mannose [cytoplasm] -> D-mannose [extracellular]
   Genes: KLMA_50361

18973. symport: D-ornithine, H+ [e]=>[c] (r_1340_1)
   H+ [extracellular] + D-ornithine [extracellular] -> H+ [cytoplasm] + D-ornithine [cytoplasm]
   Genes: KLMA_50040